Cardiolipin Biosynthesis CL(22:5(7Z,10Z,13Z,16Z,19Z)/16:1(9Z)/22:5(4Z,7Z,10Z,13Z,16Z)/22:6(4Z,7Z,10Z,13Z,16Z,19Z)) (SMP0690039)

Organism: Rattus norvegicus
Category: Metabolite Pathway / Metabolic

Description:
Cardiolipin (CL) is an important component of the inner mitochondrial membrane where it constitutes about 20% of the total lipid composition. It is essential for the optimal function of numerous enzymes that are involved in mitochondrial energy metabolism (Wikipedia). Cardiolipin biosynthesis occurs mainly in the mitochondria, but there also exists an alternative synthesis route for CDP-diacylglycerol that takes place in the endoplasmic reticulum. This second route may supplement this pathway. All membrane-localized enzymes are coloured dark green in the image. First, dihydroxyacetone phosphate (or glycerone phosphate) from glycolysis is used by the cytosolic enzyme glycerol-3-phosphate dehydrogenase [NAD(+)] to synthesize sn-glycerol 3-phosphate. Second, the mitochondrial outer membrane enzyme glycerol-3-phosphate acyltransferase esterifies an acyl-group to the sn-1 position of sn-glycerol 3-phosphate to form 1-acyl-sn-glycerol 3-phosphate (lysophosphatidic acid or LPA). Third, the enzyme 1-acyl-sn-glycerol-3-phosphate acyltransferase converts LPA into phosphatidic acid (PA or 1,2-diacyl-sn-glycerol 3-phosphate) by esterifying an acyl-group to the sn-2 position of the glycerol backbone. PA is then transferred to the inner mitochondrial membrane to continue cardiolipin synthesis. Fourth, magnesium-dependent phosphatidate cytidylyltransferase catalyzes the conversion of PA into CDP-diacylglycerol. Fifth, CDP-diacylglycerol--glycerol-3-phosphate 3-phosphatidyltransferase synthesizes phosphatidylglycerophosphate (PGP). Sixth, phosphatidylglycerophosphatase and protein-tyrosine phosphatase dephosphorylates PGP to form phosphatidylglycerol (PG). Last, cardiolipin synthase catalyzes the synthesis of cardiolipin by transferring a phosphatidyl group from a second CDP-diacylglycerol to PG. It requires a divalent metal cation cofactor.

References:
PMID 15057822, PMID 22673903, PMID 15489334, PMID 15632090